Biosynthesis of cofactors - Candidatus Atelocyanobacterium thalassa
KEGG pathway cyu01240
Organism: Candidatus Atelocyanobacterium thalassa (Prokaryotes > Bacteria > Cyanobacteriota > Atelocyanobacterium)
The steps and any description are KEGG's general ones. This genome's genes are matched to them by orthology.
Class: Pathway map

Heme biosynthesis, plants and bacteria, glutamate => heme (module M00121, complete in this genome):
Step 1: L-Glutamate => L-Glutamyl-tRNA(Glu). tRNA(Glu) + L-Glutamate + ATP <=> L-Glutamyl-tRNA(Glu) + Diphosphate + AMP (R05578, EC 6.1.1.17). Catalysed by glutamyl-tRNA synthetase: UCYN_09200.
Step 2: L-Glutamyl-tRNA(Glu) => (S)-4-Amino-5-oxopentanoate. L-Glutamyl-tRNA(Glu) + NADPH + H+ <=> (S)-4-Amino-5-oxopentanoate + tRNA(Glu) + NADP+ (R04109, EC 1.2.1.70). Catalysed by glutamyl-tRNA reductase: UCYN_09370.
Step 3: (S)-4-Amino-5-oxopentanoate => 5-Aminolevulinate. 5-Aminolevulinate <=> (S)-4-Amino-5-oxopentanoate (R02272, EC 5.4.3.8). Catalysed by glutamate-1-semialdehyde 2,1-aminomutase: UCYN_05760.
Step 4: 5-Aminolevulinate => Porphobilinogen. 2 5-Aminolevulinate <=> Porphobilinogen + 2 H2O (R00036, EC 4.2.1.24). Catalysed by porphobilinogen synthase: UCYN_02330.
Step 5: Porphobilinogen => Hydroxymethylbilane. 4 Porphobilinogen + H2O <=> Hydroxymethylbilane + 4 Ammonia (R00084, EC 2.5.1.61). Catalysed by hydroxymethylbilane synthase: UCYN_09770.
Step 6: Hydroxymethylbilane => Uroporphyrinogen III. Hydroxymethylbilane <=> Uroporphyrinogen III + H2O (R03165, EC 4.2.1.75). Catalysed by uroporphyrinogen III methyltransferase / synthase: UCYN_09700.
Step 7: Uroporphyrinogen III => Coproporphyrinogen III. Uroporphyrinogen III <=> Coproporphyrinogen III + 4 CO2 (R03197, EC 4.1.1.37). Catalysed by uroporphyrinogen decarboxylase: UCYN_03370.
Step 8: Coproporphyrinogen III => Protoporphyrinogen IX. Coproporphyrinogen III + Oxygen <=> Protoporphyrinogen IX + 2 CO2 + 2 H2O (R03220, EC 1.3.3.3). Catalysed by coproporphyrinogen III oxidase: UCYN_12030. Alternatively: Coproporphyrinogen III + 2 S-Adenosyl-L-methionine <=> Protoporphyrinogen IX + 2 CO2 + 2 L-Methionine + 2 5'-Deoxyadenosine (R06895, EC 1.3.98.3). Catalysed by oxygen-independent coproporphyrinogen III oxidase: UCYN_11790.
Step 9: Protoporphyrinogen IX => Protoporphyrin. Protoporphyrinogen IX + 3 Acceptor <=> Protoporphyrin + 3 Reduced acceptor (R12605, EC 1.3.99.-). Catalysed by protoporphyrinogen IX oxidase: UCYN_09390.
Step 10: Protoporphyrin => Heme. Protoporphyrin + Fe2+ <=> Heme + 2 H+ (R00310, EC 4.98.1.1). Catalysed by protoporphyrin/coproporphyrin ferrochelatase: UCYN_06750.

Pyrimidine ribonucleotide biosynthesis, UMP => UDP/UTP,CDP/CTP (module M00052, complete in this genome):
Step 1: UMP <=> UDP. ATP + UMP <=> ADP + UDP (R00158, EC 2.7.4.22). Catalysed by uridylate kinase: UCYN_01750.
Step 2: UDP <=> UTP. ATP + UDP <=> ADP + UTP (R00156, EC 2.7.4.6). Catalysed by nucleoside-diphosphate kinase: UCYN_12360.
Step 3: UTP => CTP. ATP + UTP + Ammonia <=> ADP + Orthophosphate + CTP (R00571, EC 6.3.4.2). Catalysed by CTP synthase: UCYN_00630. Alternatively: ATP + UTP + L-Glutamine + H2O <=> ADP + Orthophosphate + CTP + L-Glutamate (R00573, EC 6.3.4.2). Catalysed by CTP synthase: UCYN_00630.
Step 4: CTP <=> CDP. ATP + CDP <=> ADP + CTP (R00570, EC 2.7.4.6). Catalysed by nucleoside-diphosphate kinase: UCYN_12360.

Cobalamin biosynthesis, anaerobic, uroporphyrinogen III => sirohydrochlorin => cobyrinate a,c-diamide (module M00924, partly present):
Step 1: Uroporphyrinogen III => Precorrin 2. 2 S-Adenosyl-L-methionine + Uroporphyrinogen III <=> 2 S-Adenosyl-L-homocysteine + Precorrin 2 (R03194, EC 2.1.1.107). Catalysed by uroporphyrin-III C-methyltransferase: UCYN_01840; uroporphyrinogen III methyltransferase / synthase: UCYN_09700.
Step 2: Precorrin 2 => Sirohydrochlorin. Reaction R03947. No gene is listed for this step.
Step 3: Sirohydrochlorin => Cobalt-sirohydrochlorin. Sirohydrochlorin + Cobalt ion <=> Cobalt-sirohydrochlorin + 2 H+ (R05807, EC 4.99.1.3). Catalysed by sirohydrochlorin cobaltochelatase: UCYN_05400.
Step 4: Cobalt-sirohydrochlorin => Cobalt-factor III. Cobalt-sirohydrochlorin + S-Adenosyl-L-methionine <=> Cobalt-factor III + S-Adenosyl-L-homocysteine (R05808, EC 2.1.1.151). Catalysed by precorrin-2/cobalt-factor-2 C20-methyltransferase: UCYN_03200.
Step 5: Cobalt-factor III => Cobalt-precorrin 4. S-Adenosyl-L-methionine + Cobalt-factor III + Reduced acceptor <=> S-Adenosyl-L-homocysteine + Cobalt-precorrin 4 + Acceptor (R11580, EC 2.1.1.272). Catalysed by cobalt-precorrin 5A hydrolase / cobalt-factor III methyltransferase / precorrin-3B C17-methyltransferase: UCYN_04760.
Step 6: Cobalt-precorrin 4 => Cobalt-precorrin 5A. Cobalt-precorrin 4 + S-Adenosyl-L-methionine <=> Cobalt-precorrin 5A + S-Adenosyl-L-homocysteine (R05810, EC 2.1.1.271). Catalysed by precorrin-4/cobalt-precorrin-4 C11-methyltransferase: UCYN_12140.
Step 7: Cobalt-precorrin 5A => Cobalt-precorrin 5B. Cobalt-precorrin 5A + H2O <=> Cobalt-precorrin 5B + Acetaldehyde (R07772, EC 3.7.1.12). Catalysed by cobalt-precorrin 5A hydrolase / cobalt-factor III methyltransferase / precorrin-3B C17-methyltransferase: UCYN_04760.
Step 8: Cobalt-precorrin 5B => Cobalt-precorrin 6. Cobalt-precorrin 5B + S-Adenosyl-L-methionine <=> Cobalt-precorrin 6 + S-Adenosyl-L-homocysteine (R07773, EC 2.1.1.195). Catalysed by cobalt-precorrin-5B (C1)-methyltransferase: UCYN_01530.
Step 9: Cobalt-precorrin 6 => Cobalt-dihydro-precorrin 6. Cobalt-precorrin 6 + NADH + H+ <=> Cobalt-dihydro-precorrin 6 + NAD+ (R05812, EC 1.3.1.106). Catalysed by precorrin-6A/cobalt-precorrin-6A reductase: UCYN_12690.
Step 10: Cobalt-dihydro-precorrin 6 => Cobalt-precorrin 7. Cobalt-dihydro-precorrin 6 + S-Adenosyl-L-methionine <=> Cobalt-precorrin 7 + S-Adenosyl-L-homocysteine + CO2 (R07774, EC 2.1.1.196). Catalysed by precorrin-6B C5,15-methyltransferase / cobalt-precorrin-6B C5,C15-methyltransferase: UCYN_07680.
Step 11: Cobalt-precorrin 7 => Cobalt-precorrin 8. Cobalt-precorrin 7 + S-Adenosyl-L-methionine <=> Cobalt-precorrin 8 + S-Adenosyl-L-homocysteine (R07775, EC 2.1.1.289). Catalysed by precorrin-6B C5,15-methyltransferase / cobalt-precorrin-6B C5,C15-methyltransferase: UCYN_07680.
Step 12: Cobalt-precorrin 8 <=> Cobyrinate (R05814, EC 5.4.99.60). Catalysed by precorrin-8X/cobalt-precorrin-8 methylmutase: UCYN_07670.
Step 13: Cobyrinate => Cob(II)yrinate a,c diamide. Cobyrinate + 2 L-Glutamine + 2 ATP + 2 H2O <=> Cob(II)yrinate a,c diamide + 2 L-Glutamate + 2 ADP + 2 Orthophosphate (R05815, EC 6.3.5.11). Catalysed by cobyrinic acid a,c-diamide synthase: UCYN_12680.

Cobalamin biosynthesis, aerobic, uroporphyrinogen III => precorrin 2 => cobyrinate a,c-diamide (module M00925, partly present):
Step 1: Uroporphyrinogen III => Precorrin 2. Reaction R03194 (UCYN_01840, UCYN_09700), as in step 1 of module M00924.
Step 2: Precorrin 2 => Precorrin 3A. S-Adenosyl-L-methionine + Precorrin 2 <=> S-Adenosyl-L-homocysteine + Precorrin 3A + H+ (R03948, EC 2.1.1.130). Catalysed by precorrin-2/cobalt-factor-2 C20-methyltransferase: UCYN_03200.
Step 3: Precorrin 3A => Precorrin 3B. Reaction R05217. No gene is listed for this step.
Step 4: Precorrin 3B => Precorrin 4. S-Adenosyl-L-methionine + Precorrin 3B <=> S-Adenosyl-L-homocysteine + Precorrin 4 (R05180, EC 2.1.1.131). Catalysed by cobalt-precorrin 5A hydrolase / cobalt-factor III methyltransferase / precorrin-3B C17-methyltransferase: UCYN_04760.
Step 5: Precorrin 4 => Precorrin 5. S-Adenosyl-L-methionine + Precorrin 4 <=> S-Adenosyl-L-homocysteine + Precorrin 5 (R05181, EC 2.1.1.133). Catalysed by precorrin-4/cobalt-precorrin-4 C11-methyltransferase: UCYN_12140.
Step 6: Precorrin 5 => Precorrin 6X. Reaction R05219. No gene is listed for this step.
Step 7: Precorrin 6X => Precorrin 6Y. Precorrin 6Y + NADP+ <=> Precorrin 6X + NADPH + H+ (R05150, EC 1.3.1.54). Catalysed by precorrin-6A/cobalt-precorrin-6A reductase: UCYN_12690.
Step 8: Precorrin 6Y => Precorrin 8X. 2 S-Adenosyl-L-methionine + Precorrin 6Y <=> 2 S-Adenosyl-L-homocysteine + Precorrin 8X + CO2 (R05149, EC 2.1.1.132). Catalysed by precorrin-6B C5,15-methyltransferase / cobalt-precorrin-6B C5,C15-methyltransferase: UCYN_07680.
Step 9: Precorrin 8X <=> Hydrogenobyrinate (R05177, EC 5.4.99.61). Catalysed by precorrin-8X/cobalt-precorrin-8 methylmutase: UCYN_07670.
Step 10: Hydrogenobyrinate => Hydrogenobyrinate a,c diamide. Hydrogenobyrinate + 2 L-Glutamine + 2 ATP + 2 H2O <=> Hydrogenobyrinate a,c diamide + 2 Orthophosphate + 2 L-Glutamate + 2 ADP (R05224, EC 6.3.5.9). Catalysed by cobyrinic acid a,c-diamide synthase: UCYN_12680.
Step 11: Hydrogenobyrinate a,c diamide => Cob(II)yrinate a,c diamide. Hydrogenobyrinate a,c diamide + Cobalt ion + ATP + H2O <=> Cob(II)yrinate a,c diamide + Orthophosphate + ADP + H+ (R05227, EC 6.6.1.2). Catalysed by cobaltochelatase CobN: UCYN_10120.

Cobalamin biosynthesis, cobyrinate a,c-diamide => cobalamin (module M00122, partly present):
Step 1: Cob(II)yrinate a,c diamide => Adenosyl cobyrinate a,c diamide. 2 ATP + 2 Cob(II)yrinate a,c diamide + [Reduced NADPH---hemoprotein reductase] <=> 2 Triphosphate + 2 Adenosyl cobyrinate a,c diamide + [Oxidized NADPH---hemoprotein reductase] (R12184, EC 2.5.1.17). Catalysed by cob(I)alamin adenosyltransferase: UCYN_03660.
Step 2: Adenosyl cobyrinate a,c diamide => Adenosyl cobyrinate hexaamide. Adenosyl cobyrinate a,c diamide + 4 L-Glutamine + 4 ATP + 4 H2O <=> Adenosyl cobyrinate hexaamide + 4 L-Glutamate + 4 Orthophosphate + 4 ADP (R05225, EC 6.3.5.10). Catalysed by adenosylcobyric acid synthase: UCYN_07840.
Step 3: Adenosyl cobyrinate hexaamide => Adenosyl cobinamide. ATP + Adenosyl cobyrinate hexaamide + (R)-1-Aminopropan-2-ol <=> ADP + Orthophosphate + Adenosyl cobinamide (R07302, EC 6.3.1.10). Catalysed by adenosylcobinamide-phosphate synthase: UCYN_10160.
Step 4: Adenosyl cobinamide => Adenosyl cobinamide phosphate. Adenosyl cobinamide + ATP <=> Adenosyl cobinamide phosphate + ADP (R05221, EC 2.7.1.156). Catalysed by adenosylcobinamide kinase / adenosylcobinamide-phosphate guanylyltransferase: UCYN_11490. Alternatively: Adenosyl cobinamide + GTP <=> Adenosyl cobinamide phosphate + GDP (R06558, EC 2.7.1.156). Catalysed by adenosylcobinamide kinase / adenosylcobinamide-phosphate guanylyltransferase: UCYN_11490.
  Alternative to steps 3-4: Adenosyl cobyrinate hexaamide => Adenosyl cobinamide phosphate. Adenosyl cobyrinate hexaamide + D-1-Aminopropan-2-ol O-phosphate + ATP <=> Adenosyl cobinamide phosphate + ADP + Orthophosphate (R06529, EC 6.3.1.10). Catalysed by adenosylcobinamide-phosphate synthase: UCYN_10160.
Step 5: Adenosyl cobinamide phosphate => Adenosine-GDP-cobinamide. Adenosyl cobinamide phosphate + GTP <=> Adenosine-GDP-cobinamide + Diphosphate (R05222, EC 2.7.7.62). Catalysed by adenosylcobinamide kinase / adenosylcobinamide-phosphate guanylyltransferase: UCYN_11490.
Step 6: New starting compound: Dimethylbenzimidazole => N1-(5-Phospho-alpha-D-ribosyl)-5,6-dimethylbenzimidazole. Reaction R04148. No gene is listed for this step.
Step 7: N1-(5-Phospho-alpha-D-ribosyl)-5,6-dimethylbenzimidazole => alpha-Ribazole. Reaction R04594. No gene is listed for this step.
Step 8: Adenosine-GDP-cobinamide + alpha-Ribazole => Cobamide coenzyme. Cobamide coenzyme + GMP <=> Adenosine-GDP-cobinamide + alpha-Ribazole (R05223, EC 2.7.8.26). Catalysed by adenosylcobinamide-GDP ribazoletransferase: UCYN_12400.

Pimeloyl-ACP biosynthesis, BioC-BioH pathway, malonyl-ACP => pimeloyl-ACP (module M00572, partly present):
Step 1: Malonyl-[acyl-carrier protein] => Malonyl-[acp] methyl ester. Reaction R09543. No gene is listed for this step.
Step 2: Malonyl-[acp] methyl ester => 3-Ketoglutaryl-[acp] methyl ester. Malonyl-[acp] methyl ester + Malonyl-[acyl-carrier protein] <=> 3-Ketoglutaryl-[acp] methyl ester + CO2 + Acyl-carrier protein (R10115, EC 2.3.1.179). Catalysed by 3-oxoacyl-[acyl-carrier-protein] synthase II: UCYN_11720.
Step 3: 3-Ketoglutaryl-[acp] methyl ester => 3-Hydroxyglutaryl-[acp] methyl ester. 3-Ketoglutaryl-[acp] methyl ester + NADPH + H+ <=> 3-Hydroxyglutaryl-[acp] methyl ester + NADP+ (R10116, EC 1.1.1.100). Catalysed by 3-oxoacyl-[acyl-carrier protein] reductase: UCYN_08150.
Step 4: 3-Hydroxyglutaryl-[acp] methyl ester => Enoylglutaryl-[acp] methyl ester. 3-Hydroxyglutaryl-[acp] methyl ester <=> Enoylglutaryl-[acp] methyl ester + H2O (R10117, EC 4.2.1.59). Catalysed by 3-hydroxyacyl-[acyl-carrier-protein] dehydratase: UCYN_10780.
Step 5: Enoylglutaryl-[acp] methyl ester => Glutaryl-[acp] methyl ester. Enoylglutaryl-[acp] methyl ester + NADPH + H+ <=> Glutaryl-[acp] methyl ester + NADP+ (R10118, EC 1.3.1.10). Catalysed by enoyl-[acyl-carrier protein] reductase I: UCYN_08930.
Step 6: Glutaryl-[acp] methyl ester => 3-Ketopimeloyl-[acp] methyl ester. Glutaryl-[acp] methyl ester + Malonyl-[acyl-carrier protein] <=> 3-Ketopimeloyl-[acp] methyl ester + CO2 + Acyl-carrier protein (R10119, EC 2.3.1.179). Catalysed by 3-oxoacyl-[acyl-carrier-protein] synthase II: UCYN_11720.
Step 7: 3-Ketopimeloyl-[acp] methyl ester => 3-Hydroxypimeloyl-[acp] methyl ester. 3-Ketopimeloyl-[acp] methyl ester + NADPH + H+ <=> 3-Hydroxypimeloyl-[acp] methyl ester + NADP+ (R10120, EC 1.1.1.100). Catalysed by 3-oxoacyl-[acyl-carrier protein] reductase: UCYN_08150.
Step 8: 3-Hydroxypimeloyl-[acp] methyl ester => Enoylpimeloyl-[acp] methyl ester. 3-Hydroxypimeloyl-[acp] methyl ester <=> Enoylpimeloyl-[acp] methyl ester + H2O (R10121, EC 4.2.1.59). Catalysed by 3-hydroxyacyl-[acyl-carrier-protein] dehydratase: UCYN_10780.
Step 9: Enoylpimeloyl-[acp] methyl ester => Pimeloyl-[acyl-carrier protein] methyl ester. Enoylpimeloyl-[acp] methyl ester + NADPH + H+ <=> Pimeloyl-[acyl-carrier protein] methyl ester + NADP+ (R10122, EC 1.3.1.10). Catalysed by enoyl-[acyl-carrier protein] reductase I: UCYN_08930.
Step 10: Pimeloyl-[acyl-carrier protein] methyl ester => Pimeloyl-[acyl-carrier protein]. Reaction R09725. No gene is listed for this step.

Phylloquinone biosynthesis, chorismate (+ phytyl-PP) => phylloquinol (module M00932, partly present):
Step 1: Chorismate <=> Isochorismate (R01717, EC 5.4.4.2). Catalysed by menaquinone-specific isochorismate synthase: UCYN_05240.
Step 2: Isochorismate => 2-Succinyl-5-enolpyruvyl-6-hydroxy-3-cyclohexene-1-carboxylate. Isochorismate + 2-Oxoglutarate <=> 2-Succinyl-5-enolpyruvyl-6-hydroxy-3-cyclohexene-1-carboxylate + CO2 (R08165, EC 2.2.1.9). Catalysed by 2-succinyl-5-enolpyruvyl-6-hydroxy-3-cyclohexene-1-carboxylate synthase: UCYN_01300.
Step 3: 2-Succinyl-5-enolpyruvyl-6-hydroxy-3-cyclohexene-1-carboxylate => (1R,6R)-6-Hydroxy-2-succinylcyclohexa-2,4-diene-1-carboxylate. Reaction R08166. No gene is listed for this step.
Step 4: (1R,6R)-6-Hydroxy-2-succinylcyclohexa-2,4-diene-1-carboxylate => 2-Succinylbenzoate. Reaction R04031. No gene is listed for this step.
Step 5: 2-Succinylbenzoate => 2-Succinylbenzoyl-CoA. ATP + 2-Succinylbenzoate + CoA <=> AMP + Diphosphate + 2-Succinylbenzoyl-CoA (R04030, EC 6.2.1.26). Catalysed by o-succinylbenzoate---CoA ligase: UCYN_12510.
Step 6: 2-Succinylbenzoyl-CoA => 1,4-Dihydroxy-2-naphthoyl-CoA. 2-Succinylbenzoyl-CoA <=> 1,4-Dihydroxy-2-naphthoyl-CoA + H2O (R07263, EC 4.1.3.36). Catalysed by naphthoate synthase: UCYN_05740.
Step 7: 1,4-Dihydroxy-2-naphthoyl-CoA => 1,4-Dihydroxy-2-naphthoate. 1,4-Dihydroxy-2-naphthoyl-CoA + H2O <=> 1,4-Dihydroxy-2-naphthoate + CoA (R07262, EC 3.1.2.28). Catalysed by 1,4-dihydroxy-2-naphthoyl-CoA hydrolase: UCYN_07130.
Step 8: 1,4-Dihydroxy-2-naphthoate => 2-Carboxy-1,4-naphthoquinone. Reaction R12254. No gene is listed for this step.
Step 9: 2-Carboxy-1,4-naphthoquinone + Phytyl diphosphate => 2-Phytyl-1,4-naphthoquinone. Phytyl diphosphate + 2-Carboxy-1,4-naphthoquinone <=> 2-Phytyl-1,4-naphthoquinone + Diphosphate + CO2 (R12255, EC 2.5.1.130). Catalysed by 2-carboxy-1,4-naphthoquinone phytyltransferase: UCYN_05230.
Step 10: 2-Phytyl-1,4-naphthoquinone => Demethylphylloquinol. 2-Phytyl-1,4-naphthoquinone + NADPH + H+ <=> Demethylphylloquinol + NADP+ (R11061, EC 1.6.5.12). Catalysed by demethylphylloquinone reductase: UCYN_05790.
Step 11: Demethylphylloquinol => Phylloquinol. Demethylphylloquinol + S-Adenosyl-L-methionine <=> Phylloquinol + S-Adenosyl-L-homocysteine (R04994, EC 2.1.1.329). Catalysed by demethylphylloquinol methyltransferase: UCYN_00120.

Riboflavin biosynthesis, plants and bacteria, GTP => riboflavin/FMN/FAD (module M00125, partly present):
Step 1: GTP => 2,5-Diamino-6-(5-phospho-D-ribosylamino)pyrimidin-4(3H)-one. GTP + 4 H2O <=> Formate + 2,5-Diamino-6-(5-phospho-D-ribosylamino)pyrimidin-4(3H)-one + 2 Orthophosphate (R00425, EC 3.5.4.25). Catalysed by 3,4-dihydroxy 2-butanone 4-phosphate synthase / GTP cyclohydrolase II: UCYN_01560.
Step 2: 2,5-Diamino-6-(5-phospho-D-ribosylamino)pyrimidin-4(3H)-one => 5-Amino-6-(5'-phosphoribosylamino)uracil. Reaction R03459. No gene is listed for this step.
Step 3: 5-Amino-6-(5'-phosphoribosylamino)uracil => 5-Amino-6-(5'-phospho-D-ribitylamino)uracil. Reaction R03458. No gene is listed for this step.
Step 4: 5-Amino-6-(5'-phospho-D-ribitylamino)uracil => 5-Amino-6-(1-D-ribitylamino)uracil. Reaction R07280. No gene is listed for this step.
Step 5: New starting compound: D-Ribulose 5-phosphate => L-3,4-Dihydroxybutan-2-one 4-phosphate. D-Ribulose 5-phosphate <=> L-3,4-Dihydroxybutan-2-one 4-phosphate + Formate (R07281, EC 4.1.99.12). Catalysed by 3,4-dihydroxy 2-butanone 4-phosphate synthase / GTP cyclohydrolase II: UCYN_01560.
Step 6: 5-Amino-6-(1-D-ribitylamino)uracil + L-3,4-Dihydroxybutan-2-one 4-phosphate => 6,7-Dimethyl-8-(D-ribityl)lumazine. 5-Amino-6-(1-D-ribitylamino)uracil + L-3,4-Dihydroxybutan-2-one 4-phosphate <=> 6,7-Dimethyl-8-(D-ribityl)lumazine + 2 H2O + Orthophosphate (R04457, EC 2.5.1.78). Catalysed by 6,7-dimethyl-8-ribityllumazine synthase: UCYN_01730.
Step 7: 6,7-Dimethyl-8-(D-ribityl)lumazine => Riboflavin. 2 6,7-Dimethyl-8-(D-ribityl)lumazine <=> Riboflavin + 5-Amino-6-(1-D-ribitylamino)uracil (R00066, EC 2.5.1.9). Catalysed by riboflavin synthase: UCYN_02700.
Step 8: Riboflavin => FMN. ATP + Riboflavin <=> ADP + FMN (R00549, EC 2.7.1.26). Catalysed by riboflavin kinase / FMN adenylyltransferase: UCYN_05050.
Step 9: FMN => FAD. ATP + FMN <=> Diphosphate + FAD (R00161, EC 2.7.7.2). Catalysed by riboflavin kinase / FMN adenylyltransferase: UCYN_05050.

Coenzyme A biosynthesis, pantothenate => CoA (module M00120, partly present):
Step 1: Pantothenate => D-4'-Phosphopantothenate. ATP + Pantothenate <=> ADP + D-4'-Phosphopantothenate (R03018, EC 2.7.1.33). Catalysed by type III pantothenate kinase: UCYN_06360.
Step 2: D-4'-Phosphopantothenate => (R)-4'-Phosphopantothenoyl-L-cysteine. Reaction R04230 or R04231. No gene is listed for this step.
Step 3: (R)-4'-Phosphopantothenoyl-L-cysteine => Pantetheine 4'-phosphate. Reaction R03269. No gene is listed for this step.
Step 4: Pantetheine 4'-phosphate => Dephospho-CoA. ATP + Pantetheine 4'-phosphate <=> Diphosphate + Dephospho-CoA (R03035, EC 2.7.7.3). Catalysed by pantetheine-phosphate adenylyltransferase: UCYN_00860.
Step 5: Dephospho-CoA => CoA. ATP + Dephospho-CoA <=> ADP + CoA (R00130, EC 2.7.1.24). Catalysed by dephospho-CoA kinase: UCYN_02020.

Adenine ribonucleotide biosynthesis, IMP => ADP,ATP (module M00049, partly present):
Step 1: IMP => N6-(1,2-Dicarboxyethyl)-AMP. Reaction R01135. No gene is listed for this step.
Step 2: N6-(1,2-Dicarboxyethyl)-AMP => AMP. Reaction R01083. No gene is listed for this step.
Step 3: AMP => ADP. ATP + AMP <=> 2 ADP (R00127, EC 2.7.4.3). Catalysed by adenylate kinase: UCYN_10460.
Step 4: ADP => ATP. ATP + NDP <=> ADP + Nucleoside triphosphate (R00331, EC 2.7.4.6). Catalysed by nucleoside-diphosphate kinase: UCYN_12360.

Further reactions:
  1-Deoxy-D-xylulose 5-phosphate + Iminoglycine + Thiocarboxy-[sulfur-carrier protein] => 2-[(2R,5Z)-2-Carboxy-4-methylthiazol-5(2H)-ylidene]ethyl phosphate. 1-Deoxy-D-xylulose 5-phosphate + Iminoglycine + Thiocarboxy-[sulfur-carrier protein] <=> 2-[(2R,5Z)-2-Carboxy-4-methylthiazol-5(2H)-ylidene]ethyl phosphate + Sulfur-carrier protein + 2 H2O (R10247, EC 2.8.1.10). Catalysed by thiazole synthase: UCYN_06800.
  4-Amino-5-hydroxymethyl-2-methylpyrimidine diphosphate + 2-(2-Carboxy-4-methylthiazol-5-yl)ethyl phosphate => Thiamin monophosphate. 4-Amino-5-hydroxymethyl-2-methylpyrimidine diphosphate + 2-(2-Carboxy-4-methylthiazol-5-yl)ethyl phosphate <=> Thiamin monophosphate + Diphosphate + CO2 (R10712, EC 2.5.1.3). Catalysed by thiamine-phosphate pyrophosphorylase: UCYN_02100.
  Thiamin monophosphate => Thiamin diphosphate. ATP + Thiamin monophosphate <=> ADP + Thiamin diphosphate (R00617, EC 2.7.4.16). Catalysed by thiamine-monophosphate kinase: UCYN_03940.
  4-Hydroxybenzoate + all-trans-Polyprenyl diphosphate => 4-Hydroxy-3-polyprenylbenzoate. all-trans-Polyprenyl diphosphate + 4-Hydroxybenzoate <=> 4-Hydroxy-3-polyprenylbenzoate + Diphosphate (R05000, EC 2.5.1.39). Catalysed by 4-hydroxybenzoate polyprenyltransferase: UCYN_06770.
  4-Hydroxy-3-polyprenylbenzoate => 2-Polyprenylphenol. 2-Polyprenylphenol + CO2 <=> 4-Hydroxy-3-polyprenylbenzoate (R04985, EC 4.1.1.98). Catalysed by 4-hydroxy-3-polyprenylbenzoate decarboxylase: UCYN_01820; flavin prenyltransferase: UCYN_12190.
  2-Polyprenyl-6-methoxyphenol => 2-Methoxy-6-all-trans-polyprenyl-1,4-benzoquinol. 2-Polyprenyl-6-methoxyphenol + Oxygen <=> 2-Methoxy-6-all-trans-polyprenyl-1,4-benzoquinol + H2O (R12658, EC 1.14.13.-). Catalysed by 2-octaprenyl-6-methoxyphenol hydroxylase: UCYN_06860.
  Coproporphyrin III => Fe-coproporphyrin III. Fe-coproporphyrin III + 2 H+ <=> Coproporphyrin III + Fe2+ (R11329, EC 4.99.1.9). Catalysed by protoporphyrin/coproporphyrin ferrochelatase: UCYN_06750.
  Nicotinate D-ribonucleotide => Deamino-NAD+. ATP + Nicotinate D-ribonucleotide <=> Diphosphate + Deamino-NAD+ (R03005, EC 2.7.7.18). Catalysed by nicotinate-nucleotide adenylyltransferase: UCYN_10020.
  Deamino-NAD+ => NAD+. ATP + Deamino-NAD+ + L-Glutamine + H2O <=> AMP + Diphosphate + NAD+ + L-Glutamate (R00257, EC 6.3.5.1). Catalysed by NAD+ synthase (glutamine-hydrolysing): UCYN_10030.
  Glycine => Iminoglycine. Glycine + Oxygen <=> Iminoglycine + Hydrogen peroxide (R07463, EC 1.4.3.19). Catalysed by glycine oxidase: UCYN_06790, UCYN_11480.
  D-Fructose 6-phosphate => D-Mannose 6-phosphate. D-Mannose 6-phosphate <=> D-Fructose 6-phosphate (R00772, EC 5.3.1.8). Catalysed by mannose-6-phosphate isomerase: UCYN_02530, UCYN_05090.
  D-Mannose 1-phosphate => GDP-mannose. GTP + D-Mannose 1-phosphate <=> Diphosphate + GDP-mannose (R00885, EC 2.7.7.13). Catalysed by mannose-1-phosphate guanylyltransferase: UCYN_02150.
  7,8-Dihydroneopterin => 6-(Hydroxymethyl)-7,8-dihydropterin. 7,8-Dihydroneopterin <=> Glycolaldehyde + 6-(Hydroxymethyl)-7,8-dihydropterin (R03504, EC 4.1.2.25). Catalysed by 7,8-dihydroneopterin aldolase/epimerase/oxygenase: UCYN_03390.
  6-(Hydroxymethyl)-7,8-dihydropterin => Dihydropteroate. 6-(Hydroxymethyl)-7,8-dihydropterin + 4-Aminobenzoate <=> Dihydropteroate + H2O (R03066, EC 2.5.1.15). Catalysed by dihydropteroate synthase: UCYN_05390.
  6-Hydroxymethyl-7,8-dihydropterin diphosphate => Dihydropteroate. 6-Hydroxymethyl-7,8-dihydropterin diphosphate + 4-Aminobenzoate <=> Diphosphate + Dihydropteroate (R03067, EC 2.5.1.15). Catalysed by dihydropteroate synthase: UCYN_05390.
  Dihydropteroate => Dihydrofolate. ATP + Dihydropteroate + L-Glutamate <=> ADP + Orthophosphate + Dihydrofolate (R02237, EC 6.3.2.12, 6.3.2.17). Catalysed by dihydrofolate synthase / folylpolyglutamate synthase: UCYN_02410.
  UDP-glucose => UDP-glucuronate. UDP-glucose + H2O + 2 NAD+ <=> UDP-glucuronate + 2 NADH + 2 H+ (R00286, EC 1.1.1.22). Catalysed by UDPglucose 6-dehydrogenase: UCYN_11770.
  3-Amino-2-oxopropyl phosphate => Pyridoxine phosphate. 3-Amino-2-oxopropyl phosphate + 1-Deoxy-D-xylulose 5-phosphate <=> Pyridoxine phosphate + Orthophosphate + 2 H2O (R05838, EC 2.6.99.2). Catalysed by pyridoxine 5-phosphate synthase: UCYN_12070.
  Pyridoxine phosphate => Pyridoxal phosphate. Pyridoxine phosphate + Oxygen <=> Hydrogen peroxide + Pyridoxal phosphate (R00278, EC 1.4.3.5). Catalysed by pyridoxamine 5'-phosphate oxidase: UCYN_05900.
  L-Glutamine => Carbamoyl phosphate. 2 ATP + L-Glutamine + HCO3- + H2O <=> 2 ADP + Orthophosphate + L-Glutamate + Carbamoyl phosphate (R00575, EC 6.3.5.5). Catalysed by carbamoyl-phosphate synthase large subunit: UCYN_05180; carbamoyl-phosphate synthase small subunit: UCYN_01900.
  Carbamoyl phosphate => N-Carbamoyl-L-aspartate. Carbamoyl phosphate + L-Aspartate <=> Orthophosphate + N-Carbamoyl-L-aspartate (R01397, EC 2.1.3.2). Catalysed by aspartate carbamoyltransferase catalytic subunit: UCYN_11780.
  N-Carbamoyl-L-aspartate => (S)-Dihydroorotate. (S)-Dihydroorotate + H2O <=> N-Carbamoyl-L-aspartate (R01993, EC 3.5.2.3). Catalysed by dihydroorotase: UCYN_01460.
  (S)-Dihydroorotate => Orotate. (S)-Dihydroorotate + Quinone <=> Orotate + Hydroquinone (R01868, EC 1.3.5.2). Catalysed by dihydroorotate dehydrogenase: UCYN_12000.
  Orotidine 5'-phosphate => UMP. Orotidine 5'-phosphate <=> UMP + CO2 (R00965, EC 4.1.1.23). Catalysed by orotidine-5'-phosphate decarboxylase: UCYN_12260.
  5-Amino-6-(1-D-ribitylamino)uracil => 5-Amino-5-(4-hydroxybenzyl)-6-(D-ribitylimino)-5,6-dihydrouracil. 5-Amino-6-(1-D-ribitylamino)uracil + L-Tyrosine + S-Adenosyl-L-methionine <=> 5-Amino-5-(4-hydroxybenzyl)-6-(D-ribitylimino)-5,6-dihydrouracil + Iminoglycine + L-Methionine + 5'-Deoxyadenosine (R12161, EC 2.5.1.147). Catalysed by 5-amino-6-(D-ribitylamino)uracil---L-tyrosine 4-hydroxyphenyl transferase: UCYN_08790.
  5-Amino-5-(4-hydroxybenzyl)-6-(D-ribitylimino)-5,6-dihydrouracil => 7,8-Didemethyl-8-hydroxy-5-deazariboflavin. 5-Amino-5-(4-hydroxybenzyl)-6-(D-ribitylimino)-5,6-dihydrouracil + S-Adenosyl-L-methionine <=> 7,8-Didemethyl-8-hydroxy-5-deazariboflavin + Ammonia + L-Methionine + 5'-Deoxyadenosine (R12162, EC 4.3.1.32). Catalysed by 7,8-didemethyl-8-hydroxy-5-deazariboflavin synthase: UCYN_10830.
  7,8-Diaminononanoate => Dethiobiotin. ATP + 7,8-Diaminononanoate + CO2 <=> ADP + Orthophosphate + Dethiobiotin (R03182, EC 6.3.3.3). Catalysed by dethiobiotin synthetase: UCYN_05330.
  (R)-Pantoate + beta-Alanine => Pantothenate. ATP + (R)-Pantoate + beta-Alanine <=> AMP + Diphosphate + Pantothenate (R02473, EC 6.3.2.1). Catalysed by pantoate ligase / CMP/dCMP kinase: UCYN_03860.
  3-Aminopropanal => beta-Alanine. 3-Aminopropanal + NAD+ + H2O <=> beta-Alanine + NADH + H+ (R00904, EC 1.2.1.3). Catalysed by aldehyde dehydrogenase (NAD+): UCYN_10920.
  8-Amino-7-(carboxyamino)nonanoate => Dethiobiotin. 8-Amino-7-(carboxyamino)nonanoate + ATP <=> Dethiobiotin + ADP + Orthophosphate (R12934, EC 6.3.3.3). Catalysed by dethiobiotin synthetase: UCYN_05330.
  Tetrahydrofolate => 5,10-Methylenetetrahydrofolate. 5,10-Methylenetetrahydrofolate + Glycine + H2O <=> Tetrahydrofolate + L-Serine (R00945, EC 2.1.2.1). Catalysed by glycine hydroxymethyltransferase: UCYN_00480.
  gamma-L-Glutamyl-L-cysteine => Glutathione. ATP + gamma-L-Glutamyl-L-cysteine + Glycine <=> ADP + Orthophosphate + Glutathione (R00497, EC 6.3.2.3). Catalysed by glutathione synthase: UCYN_09640.
  2-Methyl-6-solanyl-1,4-benzoquinol => Plastoquinol-9. S-Adenosyl-L-methionine + 2-Methyl-6-solanyl-1,4-benzoquinol <=> S-Adenosyl-L-homocysteine + Plastoquinol-9 (R10709, EC 2.1.1.295). Catalysed by MPBQ/MSBQ methyltransferase: UCYN_02180.
  2-Methyl-6-phytylquinol => 2,3-Dimethyl-5-phytylquinol. 2-Methyl-6-phytylquinol + S-Adenosyl-L-methionine <=> 2,3-Dimethyl-5-phytylquinol + S-Adenosyl-L-homocysteine (R07501, EC 2.1.1.295). Catalysed by MPBQ/MSBQ methyltransferase: UCYN_02180.
  Heme => Heme O. Heme + H2O + trans,trans-Farnesyl diphosphate <=> Heme O + Diphosphate (R07411, EC 2.5.1.141). Catalysed by heme o synthase: UCYN_05300.
  Heme O => Heme A. Heme O + H2O + 2 Acceptor <=> Heme A + 2 Reduced acceptor (R07412, EC 1.17.99.9). Catalysed by heme a synthase: UCYN_05310.
  GTP => 7,8-Dihydroneopterin 3'-triphosphate. GTP + H2O <=> 7,8-Dihydroneopterin 3'-triphosphate + Formate (R00424, EC 3.5.4.16). Catalysed by GTP cyclohydrolase IA: UCYN_06570.
  7,8-Dihydroneopterin 3'-triphosphate => 6-Pyruvoyltetrahydropterin. 7,8-Dihydroneopterin 3'-triphosphate <=> 6-Pyruvoyltetrahydropterin + Triphosphate (R04286, EC 4.2.3.12). Catalysed by 6-pyruvoyltetrahydropterin/6-carboxytetrahydropterin synthase: UCYN_09660, UCYN_09710.
  4-Methyl-5-(2-phosphooxyethyl)thiazole + 4-Amino-5-hydroxymethyl-2-methylpyrimidine diphosphate => Thiamin monophosphate. 4-Amino-5-hydroxymethyl-2-methylpyrimidine diphosphate + 4-Methyl-5-(2-phosphooxyethyl)thiazole <=> Diphosphate + Thiamin monophosphate (R03223, EC 2.5.1.3). Catalysed by thiamine-phosphate pyrophosphorylase: UCYN_02100.
  NAD+ => NADP+. ATP + NAD+ <=> ADP + NADP+ (R00104, EC 2.7.1.23). Catalysed by NAD+ kinase: UCYN_02580.
  Tetrahydrofolate <=> THF-L-glutamate. ATP + Tetrahydrofolate + L-Glutamate <=> ADP + Orthophosphate + THF-L-glutamate (R00942, EC 6.3.2.17). Catalysed by dihydrofolate synthase / folylpolyglutamate synthase: UCYN_02410.
  UDP-glucuronate <=> UDP-D-galacturonate (R01385, EC 5.1.3.6). Catalysed by UDP-glucuronate 4-epimerase: UCYN_12340.
  Enzyme N6-(dihydrolipoyl)lysine <=> Enzyme N6-(lipoyl)lysine. Enzyme N6-(dihydrolipoyl)lysine + NAD+ <=> Enzyme N6-(lipoyl)lysine + NADH + H+ (R07618, EC 1.8.1.4). Catalysed by dihydrolipoyl dehydrogenase: UCYN_04240.
  L-Methionine => S-Adenosyl-L-methionine. Orthophosphate + Diphosphate + S-Adenosyl-L-methionine <=> ATP + L-Methionine + H2O (R00177, EC 2.5.1.6). Catalysed by S-adenosylmethionine synthetase: UCYN_06940.
  Cob(I)alamin => Cobamide coenzyme. ATP + Cob(I)alamin <=> Triphosphate + Cobamide coenzyme (R01492, EC 2.5.1.17). Catalysed by cob(I)alamin adenosyltransferase: UCYN_03660.
  L-Cysteine => [Enzyme]-S-sulfanylcysteine. [Enzyme]-cysteine + L-Cysteine <=> [Enzyme]-S-sulfanylcysteine + L-Alanine (R07460, EC 2.8.1.7). Catalysed by cysteine desulfurase: UCYN_04940, UCYN_06120.
  THF-polyglutamate <=> THF-polyglutamate. ATP + THF-polyglutamate(n) + L-Glutamate <=> ADP + Orthophosphate + THF-polyglutamate(n+1) (R04241, EC 6.3.2.17). Catalysed by dihydrofolate synthase / folylpolyglutamate synthase: UCYN_02410.

Other genes on the map:
  UCYN_09240: 2-amino-4-hydroxy-6-hydroxymethyldihydropteridine pyrophosphokinase [K00950; EC 2.7.6.3]

Modules complete in this genome:
  Pyrimidine ribonucleotide biosynthesis, UMP => UDP/UTP,CDP/CTP (M00052)
  Heme biosynthesis, plants and bacteria, glutamate => heme (M00121)
